The Consensus Genome-Scale Metabolic Model of Yeast (hongzhonglu/digital_cell_course): Pyruvate metabolism
Organism: Saccharomyces cerevisiae S288C
12 reactions and 15 genes.

1. acetyl-CoA synthetase (r_0112), EC 6.2.1.1
   acetate + ATP + CoA → acetyl-CoA + AMP + diphosphate  (cytoplasm)
   Genes: ACS1 [YAL054C] or ACS2 [YLR153C]
   Evidence: PMID 8910545

2. acetyl-CoA synthetase nuclear (r_0114), EC 6.2.1.1
   acetate + ATP + CoA → acetyl-CoA + AMP + diphosphate  (nucleus)
   Genes: ACS2 [YLR153C]
   Evidence: PMID 16857587

3. homocitrate synthase (r_0543), EC 2.3.3.14
   2-oxoglutarate + acetyl-CoA + H2O → CoA + H+ + homocitrate  (nucleus)
   Genes: LYS21 [YDL131W] or LYS20 [YDL182W]
   Note: MetaNetX ID curated (PR #220)

4. aldehyde dehydrogenase (acetylaldehyde, NADP) (r_0175), EC 1.2.1.5
   acetaldehyde + H2O + NADP(+) → acetate + 2 H+ + NADPH  (mitochondrion)
   Genes: ALD5 [YER073W] or ALD4 [YOR374W]
   Evidence: PMID 15256563

5. L-lactaldehyde:NADP+ 1-oxidoreductase (r_0688), EC 1.1.1.-, 1.1.1.21, 1.1.1.265, 1.1.1.283
   H+ + methylglyoxal + NADPH → (S)-lactaldehyde + NADP(+)  (cytoplasm)
   Genes: GRE3 [YHR104W] or GRE2 [YOL151W]
   Evidence: PMID 12722185

6. lactaldehyde dehydrogenase (r_0696)
   (S)-lactaldehyde + H2O + NAD → (S)-lactate + 2 H+ + NADH  (cytoplasm)
   Genes: GRE2 [YOL151W]
   Evidence: PMID 3908097

7. malic enzyme (NAD) (r_0718), EC 1.1.1.38
   (S)-malate + NAD → CO2 + NADH + pyruvate  (mitochondrion)
   Genes: MAE1 [YKL029C]
   Evidence: PMID 9603875, 15491864, 22851014

8. (R)-2-hydroxyglutarate:pyruvate oxidoreductase (r_4755), EC 1.1.99.40
   pyruvate + 2-hydroxyglutarate → (R)-lactate + 2-oxoglutarate  (mitochondrion)
   Genes: DLD2 [YDL178W] or DLD3 [YEL071W]

9. homocitrate synthase (r_1838), EC 2.3.3.14
   2-oxoglutarate + acetyl-CoA + H2O → CoA + H+ + homocitrate  (mitochondrion)
   Genes: LYS21 [YDL131W] or LYS20 [YDL182W]
   Note: MetaNetX ID curated (PR #220)

10. pyruvate carboxylase (r_0958), EC 6.4.1.1
   ATP + bicarbonate + pyruvate → ADP + H+ + oxaloacetate + phosphate  (cytoplasm)
   Genes: PYC2 [YBR218C] or PYC1 [YGL062W]

11. hydroxyacylglutathione hydrolase (r_0553), EC 3.1.2.6
   (R)-S-lactoylglutathione + H2O → (R)-lactate + glutathione + H+  (cytoplasm)
   Genes: GLO2 [YDR272W]

12. lactoylglutathione lyase (r_0697), EC 4.4.1.5
   glutathione + methylglyoxal → (R)-S-lactoylglutathione  (cytoplasm)
   Genes: GLO1 [YML004C]

Genes: ACS1, ACS2, ALD5, ALD4, LYS21, LYS20, GLO2, GRE3, GRE2, GLO1, MAE1, PYC2, PYC1, DLD2, DLD3